# Pyrimidine metabolism - Alteromonas sp. CI.11.F.A3
KEGG pathway altf00240
Organism: Alteromonas sp. CI.11.F.A3 (Prokaryotes > Bacteria > other Gammaproteobacteria > Alteromonas)
Projected from a reference pathway through KEGG orthologs, so not all of it need apply to this organism.
Only part of this genome's gene assignments is listed here.
Class: Metabolism > Nucleotide metabolism

## Deoxyribonucleotide biosynthesis, ADP/GDP/CDP/UDP => dATP/dGTP/dCTP/dUTP (module M00053, partly present)
1. ADP => dADP. dADP + Thioredoxin disulfide + H2O <=> Thioredoxin + ADP (R02017, EC 1.17.4.1). Catalysed by ribonucleoside-diphosphate reductase alpha chain: nrdA (R1T43_11230).
2. dADP => dATP. ATP + dADP <=> ADP + dATP (R01137, EC 2.7.4.6). Catalysed by nucleoside-diphosphate kinase: ndk (R1T43_07155).
3. New starting compound: GDP => dGDP. dGDP + Thioredoxin disulfide + H2O <=> GDP + Thioredoxin (R02019, EC 1.17.4.1). Catalysed by ribonucleoside-diphosphate reductase alpha chain: nrdA.
4. dGDP => dGTP. ATP + dGDP <=> ADP + dGTP (R01857, EC 2.7.4.6). Catalysed by nucleoside-diphosphate kinase: ndk.
5. New starting compound: CDP => dCDP. dCDP + Thioredoxin disulfide + H2O <=> Thioredoxin + CDP (R02024, EC 1.17.4.1). Catalysed by ribonucleoside-diphosphate reductase alpha chain: nrdA.
6. dCDP <=> dCTP. ATP + dCDP <=> ADP + dCTP (R02326, EC 2.7.4.6). Catalysed by nucleoside-diphosphate kinase: ndk.
7. New starting compound: UDP => dUDP. dUDP + Thioredoxin disulfide + H2O <=> Thioredoxin + UDP (R02018, EC 1.17.4.1). Catalysed by ribonucleoside-diphosphate reductase alpha chain: nrdA.
8. dUDP <=> dUTP. ATP + dUDP <=> ADP + dUTP (R02331, EC 2.7.4.6). Catalysed by nucleoside-diphosphate kinase: ndk.

## Pyrimidine ribonucleotide biosynthesis, UMP => UDP/UTP,CDP/CTP (module M00052, partly present)
1. UMP <=> UDP. ATP + UMP <=> ADP + UDP (R00158, EC 2.7.4.22). Catalysed by uridylate kinase: pyrH (R1T43_16125).
2. UDP <=> UTP. ATP + UDP <=> ADP + UTP (R00156, EC 2.7.4.6). Catalysed by nucleoside-diphosphate kinase: ndk.
3. UTP => CTP. Reaction R00571 or R00573.
4. CTP <=> CDP. ATP + CDP <=> ADP + CTP (R00570, EC 2.7.4.6). Catalysed by nucleoside-diphosphate kinase: ndk.

## Further reactions
Orotate + 5-Phospho-alpha-D-ribose 1-diphosphate <=> Orotidine 5'-phosphate. Orotidine 5'-phosphate + Diphosphate <=> Orotate + 5-Phospho-alpha-D-ribose 1-diphosphate (R01870, EC 2.4.2.10). Catalysed by orotate phosphoribosyltransferase: pyrE (R1T43_00795).
dTMP => dTDP. ATP + dTMP <=> ADP + dTDP (R02094, EC 2.7.4.9). Catalysed by dTMP kinase: tmk (R1T43_12380).
dTDP <=> dTTP. ATP + dTDP <=> ADP + dTTP (R02093, EC 2.7.4.6). Catalysed by nucleoside-diphosphate kinase: ndk.
Uridine => UMP. ATP + Uridine <=> ADP + UMP (R00964, EC 2.7.1.48). Catalysed by uridine kinase: udk (R1T43_03615).
Uridine => UMP. UTP + Uridine <=> UDP + UMP (R00967). Catalysed by uridine kinase: udk.
Uridine => UMP. GTP + Uridine <=> GDP + UMP (R00968, EC 2.7.1.48). Catalysed by uridine kinase: udk.
Uridine => UMP. ITP + Uridine <=> IDP + UMP (R00970). Catalysed by uridine kinase: udk.
Uridine => UMP. dGTP + Uridine <=> dGDP + UMP (R01880). Catalysed by uridine kinase: udk.
Uridine => UMP. dTTP + Uridine <=> dTDP + UMP (R02097). Catalysed by uridine kinase: udk.
Uridine => UMP. dCTP + Uridine <=> dCDP + UMP (R02327). Catalysed by uridine kinase: udk.
Uridine => UMP. dUTP + Uridine <=> dUDP + UMP (R02332). Catalysed by uridine kinase: udk.
dUMP => dUDP. ATP + dUMP <=> ADP + dUDP (R02098, EC 2.7.4.9). Catalysed by dTMP kinase: tmk.
dTTP => dTMP. dTTP + H2O <=> dTMP + Diphosphate (R11323, EC 3.6.1.9). Catalysed by nucleoside triphosphate diphosphatase: mazG (R1T43_17125).
UTP => UMP. UTP + H2O <=> UMP + Diphosphate (R00662, EC 3.6.1.9). Catalysed by nucleoside triphosphate diphosphatase: mazG.
CTP => CMP. CTP + H2O <=> CMP + Diphosphate (R00515, EC 3.6.1.9). Catalysed by nucleoside triphosphate diphosphatase: mazG.
Cytidine => CMP. ATP + Cytidine <=> ADP + CMP (R00513, EC 2.7.1.48). Catalysed by uridine kinase: udk.
Cytidine => CMP. UTP + Cytidine <=> UDP + CMP (R00516). Catalysed by uridine kinase: udk.
2'-Deoxy-5-hydroxymethylcytidine-5'-diphosphate => 2'-Deoxy-5-hydroxymethylcytidine-5'-triphosphate. 2'-Deoxy-5-hydroxymethylcytidine-5'-diphosphate + ATP <=> 2'-Deoxy-5-hydroxymethylcytidine-5'-triphosphate + ADP (R00139, EC 2.7.4.6). Catalysed by nucleoside-diphosphate kinase: ndk.
Cytidine => CMP. GTP + Cytidine <=> GDP + CMP (R00517, EC 2.7.1.48). Catalysed by uridine kinase: udk.
Cytidine => CMP. dATP + Cytidine <=> dADP + CMP (R01548). Catalysed by uridine kinase: udk.
Cytidine => CMP. dGTP + Cytidine <=> dGDP + CMP (R02091). Catalysed by uridine kinase: udk.
Cytidine => CMP. dCTP + Cytidine <=> dCDP + CMP (R02371). Catalysed by uridine kinase: udk.
Cytidine => CMP. dUTP + Cytidine <=> dUDP + CMP (R02372). Catalysed by uridine kinase: udk.
